# Metabolic pathways - Weissella cibaria (part 4 of 4)
KEGG pathway wcb01100
Organism: Weissella cibaria (Prokaryotes > Bacteria > Bacilli > Weissella)
The steps and any description are KEGG's general ones. This genome's genes are matched to them by orthology.

[Further reactions]
- NAD+ <=> Nicotinamide. NAD+ + Histone N6-acetyl-L-lysine + H2O <=> Nicotinamide + Histone-L-lysine + O-Acetyl-ADP-ribose + H+ (R10633, EC 2.3.1.286). Catalysed by NAD-dependent protein deacetylase/lipoamidase: AO080_01880.
- NAD+ <=> Nicotinamide. NAD+ + Protein N6-acetyl-L-lysine + H2O <=> Nicotinamide + Protein lysine + O-Acetyl-ADP-ribose + H+ (R10634, EC 2.3.1.286). Catalysed by NAD-dependent protein deacetylase/lipoamidase: AO080_01880.
- dGDP <=> dGTP. dGTP + Pyruvate <=> dGDP + Phosphoenolpyruvate (R01858, EC 2.7.1.40). Catalysed by pyruvate kinase: AO080_05655.
- dGDP <=> dGMP. ATP + dGMP <=> ADP + dGDP (R02090, EC 2.7.4.8). Catalysed by guanylate kinase: AO080_00520, AO080_05215.
- dCDP <=> dCMP. ATP + dCMP <=> ADP + dCDP (R01665, EC 2.7.4.25). Catalysed by CMP/dCMP kinase: AO080_08700.
- L-Alanine <=> D-Alanine (R00401, EC 5.1.1.1). Catalysed by alanine racemase: AO080_00630, AO080_09860.
- Oxalate <=> Oxalyl-CoA. ATP + Oxalate + CoA <=> AMP + Diphosphate + Oxalyl-CoA (R01558, EC 6.2.1.8). Catalysed by oxalate---CoA ligase: AO080_11135.
- L-Citrulline <=> L-Arginine. L-Arginine + H2O <=> L-Citrulline + Ammonia (R00552, EC 3.5.3.6). Catalysed by arginine deiminase: AO080_11320.
- 4-Guanidinobutanamide <=> 4-Guanidinobutanoate. 4-Guanidinobutanamide + H2O <=> 4-Guanidinobutanoate + Ammonia (R03180, EC 3.5.1.4). Catalysed by amidase: AO080_10560.
- D-Arginine <=> 5-Guanidino-2-oxopentanoate. D-Arginine + 2-Oxo acid <=> 5-Guanidino-2-oxopentanoate + D-Amino acid (R02924, EC 2.6.1.21). Catalysed by D-alanine transaminase: AO080_00345.
- Pyridoxamine phosphate <=> Pyridoxamine. ATP + Pyridoxamine <=> ADP + Pyridoxamine phosphate (R02493, EC 2.7.1.35). Catalysed by pyridoxine kinase: AO080_08680.
- D-Gluconic acid <=> 6-Phospho-D-gluconate. ATP + D-Gluconic acid <=> ADP + 6-Phospho-D-gluconate (R01737, EC 2.7.1.12). Catalysed by gluconokinase: AO080_09550.
- Thiamine <=> 5-(2-Hydroxyethyl)-4-methylthiazole + 4-Amino-5-hydroxymethyl-2-methylpyrimidine. Thiamine + H2O <=> 4-Amino-5-hydroxymethyl-2-methylpyrimidine + 5-(2-Hydroxyethyl)-4-methylthiazole + H+ (R02133, EC 3.5.99.2). Catalysed by thiaminase (transcriptional activator TenA): AO080_07305.
- 4-Amino-5-aminomethyl-2-methylpyrimidine <=> 4-Amino-5-hydroxymethyl-2-methylpyrimidine. 4-Amino-5-aminomethyl-2-methylpyrimidine + H2O <=> 4-Amino-5-hydroxymethyl-2-methylpyrimidine + Ammonia (R09993, EC 3.5.99.2). Catalysed by thiaminase (transcriptional activator TenA): AO080_07305.
- Thymidine <=> dTMP. ATP + Thymidine <=> ADP + dTMP (R01567, EC 2.7.1.21). Catalysed by thymidine kinase: AO080_00075, AO080_03365.
- Thymidine <=> dTMP. dTMP + H2O <=> Thymidine + Orthophosphate (R01569, EC 3.1.3.5). Catalysed by 5'-nucleotidase: AO080_08365.
- Biotin <=> Biotinyl-5'-AMP. ATP + Biotin <=> Diphosphate + Biotinyl-5'-AMP (R01074, EC 6.3.4.15). Catalysed by BirA family transcriptional regulator, biotin operon repressor / biotin---[acetyl-CoA-carboxylase] ligase: AO080_00530.
- Biotinyl-5'-AMP <=> Holo-[carboxylase]. Biotinyl-5'-AMP + Apo-[carboxylase] <=> AMP + Holo-[carboxylase] (R05145, EC 6.3.4.15). Catalysed by BirA family transcriptional regulator, biotin operon repressor / biotin---[acetyl-CoA-carboxylase] ligase: AO080_00530.
- HCO3- <=> CO2. HCO3- + H+ <=> CO2 + H2O (R10092, EC 4.2.1.1). Catalysed by carbonic anhydrase: AO080_05530.
- Maltose <=> D-Glucose. Maltose + Orthophosphate <=> D-Glucose + beta-D-Glucose 1-phosphate (R01555, EC 2.4.1.8). Catalysed by maltose phosphorylase: AO080_11245.
- Tetrahydrobiopterin <=> 7,8-Dihydrobiopterin. Tetrahydrobiopterin + NADP+ <=> 7,8-Dihydrobiopterin + NADPH + H+ (R11765, EC 1.5.1.3). Catalysed by dihydrofolate reductase: AO080_08800.
- Naringenin <=> Naringenin 7-O-beta-D-glucoside. Naringenin 7-O-beta-D-glucoside + H2O <=> Naringenin + beta-D-Glucose (R13081, EC 3.2.1.21). Catalysed by beta-glucosidase: AO080_00910.
- (S)-4-Hydroxymandelonitrile <=> Dhurrin. Dhurrin + H2O <=> (S)-4-Hydroxymandelonitrile + beta-D-Glucose (R10035, EC 3.2.1.21). Catalysed by beta-glucosidase: AO080_00910.
- Reduced FMN <=> FMN. Reduced FMN + NADP+ <=> FMN + NADPH + H+ (R05706, EC 1.5.1.39). Catalysed by FMN reductase [NAD(P)H]: AO080_04595.
- S-(Hydroxymethyl)glutathione <=> S-Formylglutathione. S-(Hydroxymethyl)glutathione + NAD+ <=> S-Formylglutathione + NADH + H+ (R06983, EC 1.1.1.284). Catalysed by S-(hydroxymethyl)glutathione dehydrogenase / alcohol dehydrogenase: AO080_12030.
- Propanoate <=> Propanoyl-CoA. Acetyl-CoA + Propanoate <=> Acetate + Propanoyl-CoA (R00928, EC 2.8.3.1). Catalysed by propionate CoA-transferase: AO080_02565.
- Propanoate <=> Propanoyl phosphate. ATP + Propanoate <=> ADP + Propanoyl phosphate (R01353, EC 2.7.2.1). Catalysed by acetate kinase: AO080_05815, AO080_08595.
- myo-Inositol 4-phosphate <=> myo-Inositol. myo-Inositol 4-phosphate + H2O <=> myo-Inositol + Orthophosphate (R01186, EC 3.1.3.25). Catalysed by myo-inositol-1(or 4)-monophosphatase: AO080_07950.
- 3,4-Dihydroxymandelaldehyde <=> 3,4-Dihydroxyphenylethyleneglycol. 3,4-Dihydroxyphenylethyleneglycol + NAD+ <=> 3,4-Dihydroxymandelaldehyde + NADH + H+ (R04880, EC 1.1.1.1). Catalysed by S-(hydroxymethyl)glutathione dehydrogenase / alcohol dehydrogenase: AO080_12030; acetaldehyde dehydrogenase / alcohol dehydrogenase: AO080_03240, AO080_10215; alcohol dehydrogenase, propanol-preferring: AO080_00790.
- Creatinine <=> N-Methylhydantoin. Creatinine + H2O <=> N-Methylhydantoin + Ammonia (R02922, EC 3.5.4.21). Catalysed by cytosine/creatinine deaminase: AO080_10835.
- 3'-Phosphoadenylyl sulfate <=> Adenylyl sulfate. 3'-Phosphoadenylyl sulfate + H2O <=> Adenylyl sulfate + Orthophosphate (R00508, EC 3.1.3.7). Catalysed by bifunctional oligoribonuclease and PAP phosphatase NrnA: AO080_06980.
- D-Galactose <=> D-Tagatose (R13545, EC 5.3.1.4). Catalysed by L-arabinose isomerase: AO080_03010.
- UDP-L-arabinose <=> UDP-L-arabinofuranose (R09009, EC 5.4.99.9). Catalysed by UDP-galactopyranose mutase: AO080_09095.
- Lactose <=> alpha-D-Glucose + D-Galactose. Lactose + H2O <=> alpha-D-Glucose + D-Galactose (R01678, EC 3.2.1.23). Catalysed by beta-galactosidase: AO080_08470, AO080_08475.
- Raffinose <=> Melibiose. Raffinose + H2O <=> Melibiose + D-Fructose (R02410, EC 3.2.1.26). Catalysed by beta-fructofuranosidase: AO080_07615.
- Stachyose <=> D-Gal alpha 1->6D-Gal alpha 1->6D-Glucose. Stachyose + H2O <=> D-Gal alpha 1->6D-Gal alpha 1->6D-Glucose + D-Fructose (R03635, EC 3.2.1.26). Catalysed by beta-fructofuranosidase: AO080_07615.
- sn-Glycerol 3-phosphate <=> Glycerone phosphate. sn-Glycerol 3-phosphate + NAD+ <=> Glycerone phosphate + NADH + H+ (R00842, EC 1.1.1.94). Catalysed by glycerol-3-phosphate dehydrogenase (NAD(P)+): AO080_10645.
- sn-Glycerol 3-phosphate <=> Glycerone phosphate. sn-Glycerol 3-phosphate + NADP+ <=> Glycerone phosphate + NADPH + H+ (R00844, EC 1.1.1.94). Catalysed by glycerol-3-phosphate dehydrogenase (NAD(P)+): AO080_10645.
- sn-Glycerol 3-phosphate <=> Glycerol. ATP + Glycerol <=> ADP + sn-Glycerol 3-phosphate (R00847, EC 2.7.1.30). Catalysed by glycerol kinase: glpK (AO080_00780), glpK (AO080_06240).
- sn-Glycerol 3-phosphate <=> 1-Acyl-sn-glycerol 3-phosphate. Acyl phosphate + sn-Glycerol 3-phosphate <=> 1-Acyl-sn-glycerol 3-phosphate + Orthophosphate (R12241, EC 2.3.1.275). Catalysed by acyl phosphate:glycerol-3-phosphate acyltransferase: AO080_07855.
- 1,2-Diacyl-sn-glycerol <=> Phosphatidate. ATP + 1,2-Diacyl-sn-glycerol <=> ADP + Phosphatidate (R02240, EC 2.7.1.107). Catalysed by diacylglycerol kinase (ATP): AO080_09650.
- Diglucosyldiacylglycerol <=> Glycerophosphoglycoglycerolipid. Phosphatidylglycerol + Diglucosyldiacylglycerol <=> 1,2-Diacyl-sn-glycerol + Glycerophosphoglycoglycerolipid (R05081, EC 2.7.8.20). Catalysed by lipoteichoic acid synthase: AO080_01910, AO080_10380.
- 1,2-Diacyl-sn-glycerol <=> 1,2-Diacyl-3-alpha-D-glucosyl-sn-glycerol. UDP-glucose + 1,2-Diacyl-sn-glycerol <=> UDP + 1,2-Diacyl-3-alpha-D-glucosyl-sn-glycerol (R10850, EC 2.4.1.337). Catalysed by 1,2-diacylglycerol 3-alpha-glucosyltransferase: AO080_10400.
- alpha-Kojibiosyldiacylglycerol <=> Glycerophosphoglycoglycerolipid. Phosphatidylglycerol + alpha-Kojibiosyldiacylglycerol <=> 1,2-Diacyl-sn-glycerol + Glycerophosphoglycoglycerolipid (R10849, EC 2.7.8.20). Catalysed by lipoteichoic acid synthase: AO080_01910, AO080_10380.
- N-Acetyl-D-glucosamine 6-phosphate <=> D-Glucosamine 6-phosphate. N-Acetyl-D-glucosamine 6-phosphate + H2O <=> D-Glucosamine 6-phosphate + Acetate (R02059, EC 3.5.1.25). Catalysed by N-acetylglucosamine-6-phosphate deacetylase: AO080_00230.
- CDP-diacylglycerol <=> Phosphatidylglycerophosphate. CDP-diacylglycerol + sn-Glycerol 3-phosphate <=> CMP + Phosphatidylglycerophosphate (R01801, EC 2.7.8.5). Catalysed by CDP-diacylglycerol---glycerol-3-phosphate 3-phosphatidyltransferase: AO080_09510.
- Cardiolipin <=> Phosphatidylglycerol. 2 Phosphatidylglycerol <=> Cardiolipin + Glycerol (R07390, EC 2.7.8.-). Catalysed by cardiolipin synthase A/B: AO080_10225.
- D-Glucose 6-phosphate <=> D-Glucose. ATP + D-Glucose <=> ADP + D-Glucose 6-phosphate (R00299, EC 2.7.1.2). Catalysed by glucokinase: AO080_04490.
- D-Glucose 6-phosphate <=> D-Fructose 6-phosphate (R00771, EC 5.3.1.9). Catalysed by glucose-6-phosphate isomerase: pgi.
- D-Ornithine <=> 5-Amino-2-oxopentanoic acid. D-Ornithine + 2-Oxo acid <=> 5-Amino-2-oxopentanoic acid + D-Amino acid (R02459, EC 2.6.1.21). Catalysed by D-alanine transaminase: AO080_00345.
- Lactosylceramide <=> Glucosylceramide. Lactosylceramide + H2O <=> Glucosylceramide + D-Galactose (R03355, EC 3.2.1.23). Catalysed by beta-galactosidase: AO080_08470, AO080_08475.
- Cys-Gly <=> Glycine + L-Cysteine. Cys-Gly + H2O <=> L-Cysteine + Glycine (R00899, EC 3.4.11.2). Catalysed by aminopeptidase N: AO080_01010.
- R-S-Cysteinylglycine <=> S-Substituted L-cysteine. R-S-Cysteinylglycine + H2O <=> S-Substituted L-cysteine + Glycine (R04951, EC 3.4.11.2). Catalysed by aminopeptidase N: AO080_01010.
- Glutathione disulfide <=> Glutathione. 2 Glutathione + NADP+ <=> Glutathione disulfide + NADPH + H+ (R00115, EC 1.8.1.7). Catalysed by glutathione reductase (NADPH): AO080_00620, AO080_01060, AO080_01240, AO080_08530.
- Glutathione disulfide <=> Glutathione. Hydrogen peroxide + 2 Glutathione <=> Glutathione disulfide + 2 H2O (R00274, EC 1.11.1.9). Catalysed by glutathione peroxidase: AO080_00360.
- Peptide <=> L-Proline. Peptide + H2O <=> L-Proline + Peptide (R00135, EC 3.4.11.5). Catalysed by proline iminopeptidase: AO080_02640.
- 4-Hydroxy-2-oxoglutarate <=> Glyoxylate. 4-Hydroxy-2-oxoglutarate <=> Pyruvate + Glyoxylate (R00470, EC 4.1.3.42). Catalysed by 2-dehydro-3-deoxyphosphogluconate aldolase / (4S)-4-hydroxy-2-oxoglutarate aldolase: AO080_11210.
- L-Asparagine <=> L-Aspartate. L-Asparagine + H2O <=> L-Aspartate + Ammonia (R00485, EC 3.5.1.1). Catalysed by L-asparaginase: AO080_02710.
- ITP <=> IMP. ITP + H2O <=> IMP + Diphosphate (R00720, EC 3.6.1.66). Catalysed by XTP/dITP diphosphohydrolase: AO080_07415, AO080_09620.
- ITP <=> IDP. ATP + IDP <=> ADP + ITP (R00722, EC 2.7.4.6). Catalysed by nucleoside-diphosphate kinase: AO080_10220.
- Ethanol <=> Acetaldehyde. Ethanol + NAD+ <=> Acetaldehyde + NADH + H+ (R00754, EC 1.1.1.1). Catalysed by S-(hydroxymethyl)glutathione dehydrogenase / alcohol dehydrogenase: AO080_12030; acetaldehyde dehydrogenase / alcohol dehydrogenase: AO080_03240, AO080_10215; alcohol dehydrogenase, propanol-preferring: AO080_00790.
- D-Ribose <=> D-Ribose 5-phosphate. ATP + D-Ribose <=> ADP + D-Ribose 5-phosphate (R01051, EC 2.7.1.15). Catalysed by ribokinase: AO080_09720, AO080_11040.
- ADP-ribose <=> D-Ribose 5-phosphate. ADP-ribose + H2O <=> AMP + D-Ribose 5-phosphate (R01054, EC 3.6.1.13, 3.6.1.-). Catalysed by ADP-ribose diphosphatase: AO080_05395.
- Butanal <=> Butanoyl-CoA. Butanal + CoA + NAD+ <=> Butanoyl-CoA + NADH + H+ (R01172, EC 1.2.1.10). Catalysed by acetaldehyde dehydrogenase / alcohol dehydrogenase: AO080_03240, AO080_10215.
- O-Acetyl-L-homoserine <=> L-Homocysteine. O-Acetyl-L-homoserine + Hydrogen sulfide <=> L-Homocysteine + Acetate (R01287, EC 2.5.1.49). Catalysed by O-acetylhomoserine (thiol)-lyase: AO080_11540.
- 5-Methylcytosine <=> Thymine. 5-Methylcytosine + H2O <=> Thymine + Ammonia (R01411, EC 3.5.4.1). Catalysed by cytosine/creatinine deaminase: AO080_10835.
- 1,4-beta-D-Xylan <=> D-Xylose. D-Xylose + 1,4-beta-D-Xylan <=> 1,4-beta-D-Xylan + H2O (R01433, EC 3.2.1.37). Catalysed by xylan 1,4-beta-xylosidase: AO080_01685.
- D-Xylose <=> D-Xylulose (R01432, EC 5.3.1.5). Catalysed by xylose isomerase: AO080_01670.
- Deoxycytidine <=> dCMP. dCMP + H2O <=> Deoxycytidine + Orthophosphate (R01664, EC 3.1.3.5). Catalysed by 5'-nucleotidase: AO080_08365.
- O-Acetyl-L-homoserine <=> L-Homoserine. Acetyl-CoA + L-Homoserine <=> CoA + O-Acetyl-L-homoserine (R01776, EC 2.3.1.31). Catalysed by homoserine O-succinyltransferase/O-acetyltransferase: AO080_10755.
- O-Acetyl-L-homoserine <=> L-Homocysteine. O-Acetyl-L-homoserine + Thiosulfate + Thioredoxin + H+ <=> L-Homocysteine + Sulfite + Thioredoxin disulfide + Acetate (R02026). Catalysed by cystathionine gamma-synthase: AO080_10750; O-acetylhomoserine (thiol)-lyase: AO080_11540.
- Nicotinamide-beta-riboside <=> Nicotinamide D-ribonucleotide. Nicotinamide D-ribonucleotide + H2O <=> Nicotinamide-beta-riboside + Orthophosphate (R02323, EC 3.1.3.5). Catalysed by 5'-nucleotidase: AO080_08365.
- Nicotinamide D-ribonucleotide <=> NAD+. ATP + Nicotinamide D-ribonucleotide <=> Diphosphate + NAD+ (R00137, EC 2.7.7.18). Catalysed by nicotinate-nucleotide adenylyltransferase: nadD.
- Nicotinamide D-ribonucleotide <=> Nicotinate D-ribonucleotide. Nicotinamide D-ribonucleotide + H2O <=> Nicotinate D-ribonucleotide + Ammonia (R02322, EC 3.5.1.42). Catalysed by nicotinamide-nucleotide amidase: AO080_09505.
- Deoxyuridine <=> dUMP. ATP + Deoxyuridine <=> ADP + dUMP (R02099, EC 2.7.1.21). Catalysed by thymidine kinase: AO080_00075, AO080_03365.
- Deoxyuridine <=> dUMP. dUMP + H2O <=> Deoxyuridine + Orthophosphate (R02102, EC 3.1.3.5). Catalysed by 5'-nucleotidase: AO080_08365.
- (R)-S-Lactoylglutathione <=> Methylglyoxal. (R)-S-Lactoylglutathione <=> Glutathione + Methylglyoxal (R02530, EC 4.4.1.5). Catalysed by lactoylglutathione lyase: AO080_08565.
- beta-D-Fructose 6-phosphate <=> alpha-D-Glucose 6-phosphate. alpha-D-Glucose 6-phosphate <=> beta-D-Fructose 6-phosphate (R02740, EC 5.3.1.9). Catalysed by glucose-6-phosphate isomerase: pgi.
- 2-Deoxy-D-ribose 5-phosphate <=> Deoxyribose. 2-Deoxy-D-ribose 5-phosphate + ADP <=> Deoxyribose + ATP (R02750, EC 2.7.1.15). Catalysed by ribokinase: AO080_09720, AO080_11040.
- 3-Oxoacyl-[acyl-carrier protein] <=> (3R)-3-Hydroxyacyl-[acyl-carrier protein]. (3R)-3-Hydroxyacyl-[acyl-carrier protein] + NADP+ <=> 3-Oxoacyl-[acyl-carrier protein] + NADPH + H+ (R02767, EC 1.1.1.100). Catalysed by 3-oxoacyl-[acyl-carrier protein] reductase: AO080_08485, AO080_10030.
- (3R)-3-Hydroxyacyl-[acyl-carrier protein] <=> trans-2,3-Dehydroacyl-[acyl-carrier protein]. (3R)-3-Hydroxyacyl-[acyl-carrier protein] <=> trans-2,3-Dehydroacyl-[acyl-carrier protein] + H2O (R10208, EC 4.2.1.59). Catalysed by 3-hydroxyacyl-[acyl-carrier-protein] dehydratase: AO080_10015, AO080_10060.
- UDP-N-acetylmuramoyl-L-alanine <=> UDP-N-acetylmuramoyl-L-alanyl-D-glutamate. ATP + UDP-N-acetylmuramoyl-L-alanine + D-Glutamate <=> ADP + Orthophosphate + UDP-N-acetylmuramoyl-L-alanyl-D-glutamate (R02783, EC 6.3.2.9). Catalysed by UDP-N-acetylmuramoylalanine--D-glutamate ligase: murD (AO080_05700).
- UDP-N-acetylmuramoyl-L-alanyl-gamma-D-glutamyl-L-lysine <=> UDPMurNAc(oyl-L-Ala-D-gamma-Glu-L-Lys-D-Ala-D-Ala). ATP + UDP-N-acetylmuramoyl-L-alanyl-gamma-D-glutamyl-L-lysine + D-Alanyl-D-alanine <=> ADP + Orthophosphate + UDPMurNAc(oyl-L-Ala-D-gamma-Glu-L-Lys-D-Ala-D-Ala) (R04573, EC 6.3.2.10). Catalysed by UDP-N-acetylmuramoyl-tripeptide--D-alanyl-D-alanine ligase: AO080_00295.
- UDPMurNAc(oyl-L-Ala-D-gamma-Glu-L-Lys-D-Ala-D-Ala) <=> MurAc(oyl-L-Ala-D-gamma-Glu-L-Lys-D-Ala-D-Ala)-diphospho-undecaprenol. UDPMurNAc(oyl-L-Ala-D-gamma-Glu-L-Lys-D-Ala-D-Ala) + di-trans,poly-cis-Undecaprenyl phosphate <=> UMP + MurAc(oyl-L-Ala-D-gamma-Glu-L-Lys-D-Ala-D-Ala)-diphospho-undecaprenol (R05629, EC 2.7.8.13). Catalysed by phospho-N-acetylmuramoyl-pentapeptide-transferase: AO080_05695.
- MurAc(oyl-L-Ala-D-gamma-Glu-L-Lys-D-Ala-D-Ala)-diphospho-undecaprenol <=> Undecaprenyl-diphospho-N-acetylmuramoyl-(N-acetylglucosamine)-L-alanyl-gamma-D-glutamyl-L-lysyl-D-alanyl-D-alanine. MurAc(oyl-L-Ala-D-gamma-Glu-L-Lys-D-Ala-D-Ala)-diphospho-undecaprenol + UDP-N-acetyl-alpha-D-glucosamine <=> Undecaprenyl-diphospho-N-acetylmuramoyl-(N-acetylglucosamine)-L-alanyl-gamma-D-glutamyl-L-lysyl-D-alanyl-D-alanine + UDP (R05662, EC 2.4.1.227). Catalysed by UDP-N-acetylglucosamine--N-acetylmuramyl-(pentapeptide) pyrophosphoryl-undecaprenol N-acetylglucosamine transferase: AO080_05705.
- Undecaprenyl-diphospho-N-acetylmuramoyl-(N-acetylglucosamine)-L-alanyl-gamma-D-glutamyl-L-lysyl-D-alanyl-D-alanine <=> Undecaprenyl-diphospho-N-acetylmuramoyl-(N-acetylglucosamine)-L-alanyl-D-isoglutaminyl-L-lysyl-D-alanyl-D-alanine. ATP + Undecaprenyl-diphospho-N-acetylmuramoyl-(N-acetylglucosamine)-L-alanyl-gamma-D-glutamyl-L-lysyl-D-alanyl-D-alanine + Ammonia <=> ADP + Orthophosphate + Undecaprenyl-diphospho-N-acetylmuramoyl-(N-acetylglucosamine)-L-alanyl-D-isoglutaminyl-L-lysyl-D-alanyl-D-alanine (R05030, EC 6.3.5.13). Catalysed by lipid II isoglutaminyl synthase (glutamine-hydrolysing): AO080_03355; lipid II isoglutaminyl synthase (glutamine-hydrolysing): AO080_03350.
- Undecaprenyl-diphospho-N-acetylmuramoyl-(N-acetylglucosamine)-L-alanyl-gamma-D-glutamyl-L-lysyl-D-alanyl-D-alanine <=> Undecaprenyl-diphospho-N-acetylmuramoyl-(N-acetylglucosamine)-L-alanyl-gamma-D-glutamyl-L-lysyl-(L-alanyl)-D-alanyl-D-alanine. L-Alanyl-tRNA + Undecaprenyl-diphospho-N-acetylmuramoyl-(N-acetylglucosamine)-L-alanyl-gamma-D-glutamyl-L-lysyl-D-alanyl-D-alanine <=> tRNA(Ala) + Undecaprenyl-diphospho-N-acetylmuramoyl-(N-acetylglucosamine)-L-alanyl-gamma-D-glutamyl-L-lysyl-(L-alanyl)-D-alanyl-D-alanine (R08779, EC 2.3.2.10). Catalysed by serine/alanine adding enzyme: AO080_04420, AO080_09985.
- Undecaprenyl-diphospho-N-acetylmuramoyl-(N-acetylglucosamine)-L-alanyl-gamma-D-glutamyl-L-lysyl-(L-alanyl)-D-alanyl-D-alanine <=> Undecaprenyl-diphospho-N-acetylmuramoyl-(N-acetylglucosamine)-L-alanyl-gamma-D-glutamyl-L-lysyl-(L-alanyl-L-alanyl)-D-alanyl-D-alanine. L-Alanyl-tRNA + Undecaprenyl-diphospho-N-acetylmuramoyl-(N-acetylglucosamine)-L-alanyl-gamma-D-glutamyl-L-lysyl-(L-alanyl)-D-alanyl-D-alanine <=> tRNA(Ala) + Undecaprenyl-diphospho-N-acetylmuramoyl-(N-acetylglucosamine)-L-alanyl-gamma-D-glutamyl-L-lysyl-(L-alanyl-L-alanyl)-D-alanyl-D-alanine (R08780, EC 2.3.2.-). Catalysed by alanine adding enzyme: AO080_00850.
- XTP <=> Xanthosine 5'-phosphate. XTP + H2O <=> Xanthosine 5'-phosphate + Diphosphate (R02720, EC 3.6.1.66). Catalysed by XTP/dITP diphosphohydrolase: AO080_07415, AO080_09620.
- Pantetheine <=> Pantetheine 4'-phosphate. ATP + Pantetheine <=> ADP + Pantetheine 4'-phosphate (R02971, EC 2.7.1.33). Catalysed by type I pantothenate kinase: AO080_09485.
- 3-Mercaptolactate <=> Mercaptopyruvate. 3-Mercaptolactate + NAD+ <=> Mercaptopyruvate + NADH + H+ (R03104, EC 1.1.1.27). Catalysed by L-lactate dehydrogenase: AO080_03915, AO080_04345, AO080_07270, AO080_08665.
- UDP-N-acetylmuramoyl-L-alanine <=> UDP-N-acetylmuramate. ATP + UDP-N-acetylmuramate + L-Alanine <=> ADP + Orthophosphate + UDP-N-acetylmuramoyl-L-alanine (R03193, EC 6.3.2.8). Catalysed by UDP-N-acetylmuramate--alanine ligase: AO080_08070.
- O-Acetyl-L-homoserine <=> L-Cystathionine. O-Acetyl-L-homoserine + L-Cysteine <=> L-Cystathionine + Acetate (R03217, EC 2.5.1.48). Catalysed by cystathionine gamma-synthase: AO080_10750.
- 2-Carboxy-2,5-dihydro-5-oxofuran-2-acetate <=> 2-Oxo-2,3-dihydrofuran-5-acetate. 2-Carboxy-2,5-dihydro-5-oxofuran-2-acetate <=> 2-Oxo-2,3-dihydrofuran-5-acetate + CO2 (R03470, EC 4.1.1.44). Catalysed by 4-carboxymuconolactone decarboxylase: AO080_07505.
- 2',3'-Cyclic AMP <=> 3'-AMP. 2',3'-Cyclic AMP + H2O <=> 3'-AMP (R03537, EC 3.1.4.16). Catalysed by 2',3'-cyclic-nucleotide 2'-phosphodiesterase / 3'-nucleotidase: AO080_01750.
- 3'-AMP <=> Adenosine. 3'-AMP + H2O <=> Adenosine + Orthophosphate (R01562, EC 3.1.3.6). Catalysed by 2',3'-cyclic-nucleotide 2'-phosphodiesterase / 3'-nucleotidase: AO080_01750.
- 2',3'-Cyclic UMP <=> 3'-UMP. 2',3'-Cyclic UMP + H2O <=> 3'-UMP (R03538, EC 3.1.4.16). Catalysed by 2',3'-cyclic-nucleotide 2'-phosphodiesterase / 3'-nucleotidase: AO080_01750.
- 3'-UMP <=> Uridine. 3'-UMP + H2O <=> Uridine + Orthophosphate (R01877, EC 3.1.3.6). Catalysed by 2',3'-cyclic-nucleotide 2'-phosphodiesterase / 3'-nucleotidase: AO080_01750.
- Carbamate <=> Carbamoyl phosphate. ATP + Carbamate <=> ADP + Carbamoyl phosphate (R01395, EC 2.7.2.2, 6.3.5.5). Catalysed by carbamate kinase: AO080_11305; carbamoyl-phosphate synthase large subunit: AO080_02295, AO080_10080, AO080_10420; carbamoyl-phosphate synthase small subunit: AO080_02290, AO080_10085, AO080_10425.
- Glutaminyl-tRNA <=> L-Glutamyl-tRNA(Gln). Glutaminyl-tRNA + L-Glutamate + Orthophosphate + ADP <=> L-Glutamyl-tRNA(Gln) + L-Glutamine + ATP + H2O (R03905, EC 6.3.5.7). Catalysed by aspartyl-tRNA(Asn)/glutamyl-tRNA(Gln) amidotransferase subunit A: gatA (AO080_09660); aspartyl-tRNA(Asn)/glutamyl-tRNA(Gln) amidotransferase subunit B: AO080_09655; aspartyl-tRNA(Asn)/glutamyl-tRNA(Gln) amidotransferase subunit C: AO080_09665.
- L-Glutamyl-tRNA(Gln) <=> L-Glutamate. ATP + L-Glutamate + tRNA(Gln) <=> AMP + Diphosphate + L-Glutamyl-tRNA(Gln) (R03651, EC 6.1.1.24). Catalysed by nondiscriminating glutamyl-tRNA synthetase: AO080_04395.
- 2',3'-Cyclic CMP <=> 3'-CMP. 2',3'-Cyclic CMP + H2O <=> 3'-CMP (R03929, EC 3.1.4.16). Catalysed by 2',3'-cyclic-nucleotide 2'-phosphodiesterase / 3'-nucleotidase: AO080_01750.
- 3'-CMP <=> Cytidine. 3'-CMP + H2O <=> Cytidine + Orthophosphate (R02370, EC 3.1.3.6). Catalysed by 2',3'-cyclic-nucleotide 2'-phosphodiesterase / 3'-nucleotidase: AO080_01750.
- (2S,3S)-3-Hydroxy-2-methylbutanoyl-CoA <=> 2-Methylacetoacetyl-CoA. (2S,3S)-3-Hydroxy-2-methylbutanoyl-CoA + NAD+ <=> 2-Methylacetoacetyl-CoA + NADH + H+ (R04203, EC 1.1.1.35). Catalysed by 3-hydroxyacyl-CoA dehydrogenase: AO080_11835.
- L-Selenocysteine <=> L-Selenocystathionine. O-Phosphorylhomoserine + L-Selenocysteine <=> L-Selenocystathionine + Orthophosphate (R04944, EC 2.5.1.48). Catalysed by cystathionine gamma-synthase: AO080_10750.
- L-Selenocystathionine <=> Selenohomocysteine. L-Selenocystathionine + H2O <=> Selenohomocysteine + Ammonia + Pyruvate (R04941, EC 4.4.1.13). Catalysed by cysteine-S-conjugate beta-lyase: AO080_00840, AO080_03930.
- L-Selenomethionine <=> Selenomethionyl-tRNA(Met). ATP + L-Selenomethionine + tRNA(Met) <=> AMP + Diphosphate + Selenomethionyl-tRNA(Met) (R04773, EC 6.1.1.10). Catalysed by methionyl-tRNA synthetase: AO080_01835.
- L-Selenocysteine <=> L-Selenocystathionine. O-Succinyl-L-homoserine + L-Selenocysteine <=> L-Selenocystathionine + Succinate (R04946, EC 2.5.1.48). Catalysed by cystathionine gamma-synthase: AO080_10750.
- 2',3'-Cyclic GMP <=> Guanosine 3'-phosphate. 2',3'-Cyclic GMP + H2O <=> Guanosine 3'-phosphate (R05135, EC 3.1.4.16). Catalysed by 2',3'-cyclic-nucleotide 2'-phosphodiesterase / 3'-nucleotidase: AO080_01750.
- Guanosine 3'-phosphate <=> Guanosine. Guanosine 3'-phosphate + H2O <=> Guanosine + Orthophosphate (R02148, EC 3.1.3.6). Catalysed by 2',3'-cyclic-nucleotide 2'-phosphodiesterase / 3'-nucleotidase: AO080_01750.
- trans-3-Chloroallyl aldehyde <=> trans-3-Chloro-2-propene-1-ol. trans-3-Chloro-2-propene-1-ol + NAD+ <=> trans-3-Chloroallyl aldehyde + NADH + H+ (R05233, EC 1.1.1.1). Catalysed by S-(hydroxymethyl)glutathione dehydrogenase / alcohol dehydrogenase: AO080_12030; acetaldehyde dehydrogenase / alcohol dehydrogenase: AO080_03240, AO080_10215; alcohol dehydrogenase, propanol-preferring: AO080_00790.
- cis-3-Chloroallyl aldehyde <=> cis-3-Chloro-2-propene-1-ol. cis-3-Chloro-2-propene-1-ol + NAD+ <=> cis-3-Chloroallyl aldehyde + NADH + H+ (R05234, EC 1.1.1.1). Catalysed by S-(hydroxymethyl)glutathione dehydrogenase / alcohol dehydrogenase: AO080_12030; acetaldehyde dehydrogenase / alcohol dehydrogenase: AO080_03240, AO080_10215; alcohol dehydrogenase, propanol-preferring: AO080_00790.
- Chloroacetic acid <=> Glycolate. Chloroacetic acid + H2O <=> Glycolate + Hydrochloric acid (R05287, EC 3.8.1.2). Catalysed by 2-haloacid dehalogenase: AO080_07905.
- Linamarin <=> Acetone cyanohydrin. Linamarin + H2O <=> Acetone cyanohydrin + beta-D-Glucose (R10040, EC 3.2.1.21). Catalysed by beta-glucosidase: AO080_00910.
- (S)-2-Aminobutanoate <=> 2-Oxobutanoate. (S)-2-Aminobutanoate + 2-Oxoglutarate <=> 2-Oxobutanoate + L-Glutamate (R10991, EC 2.6.1.42). Catalysed by branched-chain amino acid aminotransferase: AO080_01360.
- (S)-2-Aminobutanoate <=> gamma-L-Glutamyl-L-2-aminobutyrate. ATP + L-Glutamate + (S)-2-Aminobutanoate <=> ADP + Orthophosphate + gamma-L-Glutamyl-L-2-aminobutyrate (R10993, EC 6.3.2.2). Catalysed by glutamate---cysteine ligase: AO080_02495.
- Acyl-[acyl-carrier protein] <=> Acyl phosphate. Acyl-[acyl-carrier protein] + Orthophosphate <=> Acyl phosphate + Acyl-carrier protein (R12240, EC 2.3.1.274). Catalysed by phosphate acyltransferase: AO080_05900.
- Daidzin <=> Daidzein. Daidzin + H2O <=> Daidzein + beta-D-Glucose (R13051, EC 3.2.1.21). Catalysed by beta-glucosidase: AO080_00910.
- Acyl-[acyl-carrier protein] + Malonyl-[acyl-carrier protein] <=> 3-Oxoacyl-[acyl-carrier protein] + CO2 + Acyl-carrier protein (R02768, EC 2.3.1.179). Catalysed by 3-oxoacyl-[acyl-carrier-protein] synthase II: AO080_10025.

[Other genes on the map]
- AO080_03410: ATP synthase subunit A [K02108]
- AO080_03420: ATP synthase F0F1 subunit B [K02109]
- AO080_03415: ATP synthase F0F1 subunit C [K02110]
- AO080_03430: ATP synthase subunit alpha [K02111; EC 7.1.2.2, 7.2.2.1]
- AO080_03440: ATP synthase subunit beta [K02112; EC 7.1.2.2, 7.2.2.1]
- AO080_03425: ATP synthase F0F1 subunit delta [K02113]
- AO080_03445: ATP synthase subunit epsilon [K02114]
- AO080_03435: ATP synthase F0F1 subunit gamma [K02115]
- AO080_05135: glucosamine-6-phosphate deaminase [K02564; EC 3.5.99.6]
- AO080_04015: 6-phosphogluconate dehydrogenase [K03885; EC 1.6.5.9]
- AO080_07760: NADH dehydrogenase [K03885; EC 1.6.5.9]
- AO080_08215: carboxypeptidase [K05366; EC 2.4.99.28, 3.4.16.4]
- AO080_02830: D-alanyl-D-alanine carboxypeptidase [K07258; EC 3.4.16.4]
- AO080_03450: D-alanyl-D-alanine carboxypeptidase [K07260; EC 3.4.17.14]
- AO080_05690: penicillin-binding protein [K08724]
- AO080_09575: penicillin-binding protein [K12555; EC 2.4.99.28, 3.4.16.4]
- AO080_04410: Crp/Fnr family transcriptional regulator [K16937; EC 1.8.5.2]
- AO080_04470: penicillin-binding protein [K21465]

[Modules complete in this genome]
- Riboflavin biosynthesis, plants and bacteria, GTP => riboflavin/FMN/FAD (M00125)
- C10-C20 isoprenoid biosynthesis, bacteria (M00364)
- Ornithine biosynthesis, glutamate => ornithine (M00028)
- De novo purine biosynthesis, PRPP + glutamine => IMP (M00048)
- Adenine ribonucleotide biosynthesis, IMP => ADP,ATP (M00049)
- Guanine ribonucleotide biosynthesis, IMP => GDP,GTP (M00050)
- Pyrimidine ribonucleotide biosynthesis, UMP => UDP/UTP,CDP/CTP (M00052)
- Deoxyribonucleotide biosynthesis, ADP/GDP/CDP/UDP => dATP/dGTP/dCTP/dUTP (M00053)
- C1-unit interconversion, prokaryotes (M00140)
- Glycolysis, core module involving three-carbon compounds (M00002)
- PRPP biosynthesis, ribose-5P => PRPP (M00005)
- Pentose phosphate pathway, oxidative phase, glucose-6P => ribulose-5P (M00006)
- Menaquinone biosynthesis, chorismate (+ polyprenyl-PP) => menaquinol (M00116)
- Coenzyme A biosynthesis, pantothenate => CoA (M00120)
- UDP-Glc biosynthesis, Glc => UDP-Glc (M00549)
- Galactose degradation, Leloir pathway, galactose => alpha-D-glucose-1P (M00632)
- UDP-Gal biosynthesis, Gal => UDP-Gal (M00554)
- F-type ATPase, prokaryotes and chloroplasts (M00157)
- Phosphate acetyltransferase-acetate kinase pathway, acetyl-CoA => acetate (M00579)
- Pentose phosphate pathway, archaea, fructose-6P => ribose-5P (M00580)
- Fatty acid biosynthesis, initiation (M00082)
- Fatty acid biosynthesis, elongation (M00083)
- Arginine biosynthesis, ornithine => arginine (M00844)
- Glycogen biosynthesis, glucose-1P => glycogen/starch (M00854)
- Pyrimidine deoxyribonucleotide biosynthesis, UDP => dTTP (M00938)
- UDP-GlcNAc biosynthesis, prokaryotes, Fru-6P => UDP-GlcNAc (M00909)
- Thiamine salvage pathway, HMP/HET => TMP (M00899)
- UDP-MurNAc biosynthesis, Fru-6P => UDP-MurNAc (M00995)
- UDP-Galf biosynthesis, UDP-Glc => UDP-Galf (M01004)

[Related pathways]
- Glycolysis / Gluconeogenesis; Citrate cycle (TCA cycle); Pentose phosphate pathway; Pentose and glucuronate interconversions; Fructose and mannose metabolism; Galactose metabolism; Fatty acid biosynthesis; Fatty acid elongation; Fatty acid degradation; Ubiquinone and other terpenoid-quinone biosynthesis; Oxidative phosphorylation; Arginine biosynthesis; Purine metabolism; Pyrimidine metabolism; Alanine, aspartate and glutamate metabolism; Glycine, serine and threonine metabolism; Monobactam biosynthesis; Cysteine and methionine metabolism; Valine, leucine and isoleucine degradation; Valine, leucine and isoleucine biosynthesis; Lysine biosynthesis; Lysine degradation; Arginine and proline metabolism; Phenylalanine metabolism; Benzoate degradation; Tryptophan metabolism; Phenylalanine, tyrosine and tryptophan biosynthesis; Taurine and hypotaurine metabolism; Selenocompound metabolism; Cyanoamino acid metabolism; D-Amino acid metabolism; Glutathione metabolism; Starch and sucrose metabolism; Other glycan degradation; Amino sugar and nucleotide sugar metabolism; Streptomycin biosynthesis; O-Antigen nucleotide sugar biosynthesis; Exopolysaccharide biosynthesis; Peptidoglycan biosynthesis; Teichoic acid biosynthesis; Glycerolipid metabolism; Inositol phosphate metabolism; Glycerophospholipid metabolism; Pyruvate metabolism; Chloroalkane and chloroalkene degradation; Naphthalene degradation; Aminobenzoate degradation; Glyoxylate and dicarboxylate metabolism; Propanoate metabolism; Styrene degradation; Butanoate metabolism; C5-Branched dibasic acid metabolism; One carbon pool by folate; Methane metabolism; Carbon fixation by Calvin cycle; Other carbon fixation pathways; Thiamine metabolism; Riboflavin metabolism; Vitamin B6 metabolism; Nicotinate and nicotinamide metabolism; Pantothenate and CoA biosynthesis; Biotin metabolism; Folate biosynthesis; Terpenoid backbone biosynthesis; Nitrogen metabolism; Sulfur metabolism; Degradation of flavonoids; Biosynthesis of various plant secondary metabolites
